SRR9205668.asm1 (Gibbons-Lab/2021_microbiome_course_data), a genome-scale metabolic model of an organism or community that the file does not name: subsystems with one or two reactions
The model file names no subsystems; reactions are grouped by the subsystem or pathway that their identifiers have in BiGG, VMH, KEGG or MetaCyc, so a group may be only a fragment of its pathway.

Alternate Carbon
- H+ + L-Lactaldehyde + NADPH <-> 1,3-Propanediol + NADP+ in the cytosol. 1,3-propanediol dehydrogenase, encoded by k141_13_54.
- D-Mannose <-> D-Glucose in the cytosol. Manose epimerase, no gene assigned.

Pantothenate and CoA biosynthesis
- 2-Dehydropantoate <-> 3-Methyl-2-oxobutanoate + Formaldehyde in the cytosol. 2-dehydropantoate formaldehyde-lyase (3-methyl-2-oxobutanoate-forming) (EC 2.1.2.11, 4.1.2.12), encoded by k141_15_31.
- Beta-Alanine + ATP + (R)-Pantoate -> AMP + H+ + (R)-Pantothenate + Diphosphate in the cytosol. Pantoate---beta-alanine ligase (EC 6.3.2.1), encoded by k141_13_95.

Urea cycle and metabolism of amino groups
- 4-Aminobutanal + H2O + NADP+ <-> 4-Aminobutanoate + 2 H+ + NADPH in the cytosol. 4-Aminobutyraldehyde:NAD+ oxidoreductase (EC 1.2.1.3), no gene assigned.

Transport of unknown mechanism
- 4-Aminobenzoate [cytosol] <-> 4-Aminobenzoate [extracellular space]. 4 Aminobenzoate mitochondrial transport via diffusion, no gene assigned.
- Isobutanol [cytosol] -> Isobutanol [extracellular space]. IBTOLt, no gene assigned.

PHB byosynthesis
- Acetoacetyl-CoA + H+ + NADPH <-> (R)-3-Hydroxybutyryl-CoA + NADP+ in the cytosol. Acetoacetyl CoA reductase (EC 1.1.1.36), encoded by k141_28_57.

Aminosugars metabolism
- N-Acetyl-D-glucosamine 6-phosphate <-> N-Acetyl-D-glucosamine 1-phosphate in the cytosol. Phosphoacetylglucosamine mutase (EC 5.4.2.3), no gene assigned.

Alternate Carbon, Butanediol Metabolism
- R Acetoin + CoA + NAD+ -> Acetaldehyde + Acetyl-CoA + H+ + NADH in the cytosol. Acetoin dehydrogenase, encoded by k141_57_171.

Amino acid metabolism: Cysteine and Methionine metabolism
- O Acetyl L homoserine + Hydrogen sulfide -> Acetate + L-Homocysteine + H+ in the cytosol. O-aceytlhomoserine thiol lyase, encoded by k141_57_125.

IMP Biosynthesis
- 5-amino-1-(5-phospho-D-ribosyl)imidazole + CO2 <-> 5-amino-1-(5-phospho-D-ribosyl)imidazole-4-carboxylate + H+ in the cytosol. Phosphoribosylaminoimidazole carboxylase (EC 4.1.1.21), encoded by k141_21_21 or k141_21_22 or (k141_21_21 and k141_21_22).

Glycerolipid metabolism
- D-Glyceraldehyde + H+ + NADPH <-> Glycerol + NADP+ in the cytosol. Alcohol dehydrogenase  glycerol  NADP (EC 1.1.1.2, 1.1.1.21, 1.1.1.372, 1.1.1.72), encoded by k141_21_86 or k141_23_143 or k141_23_27.

Ubiquinone Biosynthesis
- 2-Demethylmenaquinone 8 + S-Adenosyl-L-methionine + H+ -> S-Adenosyl-L-homocysteine + Menaquinol 8 in the cytosol. S-adenosylmethione:2-demthylmenaquinone methyltransferase (menaquinone 8), encoded by k141_36_167.

beta-Alanine metabolism
- L-Carnosine + H2O -> Beta-Alanine + L-Histidine in the cytosol. Nalpha-(beta-alanyl)-L-histidine hydrolase IR, encoded by k141_57_20 or k141_57_232 or k141_58_13.
- Beta-Alanine + Pyruvate <-> L-Alanine + Malonate semialdehyde in the cytosol. B alanine pyruvate aminotransferase (EC 2.6.1.18), no gene assigned.

Cofactor and Prosthetic Group Biosynthesis, Pantothenate and CoA Biosynthesis
- ATP + H+ + Pantetheine 4'-phosphate -> Dephospho-CoA + Diphosphate in the cytosol. ATP:pantetheine-4'-phosphate adenylyltransferase (EC 2.7.7.3), encoded by k141_35_40.

Sulfur metabolism
- Adenosine 5'-phosphosulfate + Reduced thioredoxin -> AMP + 2 H+ + Sulfite + Oxidized thioredoxin in the cytosol. Adenosine 5'-phosphosulfate reductase; (EC 1.8.4.10), encoded by k141_57_36.
- Methanethiol + 3 H2O + 3 NADP+ <-> 4 H+ + Methanesulfonate + 3 NADPH in the cytosol. Metanesulfonate reductase  NADPH2 (EC 1.8.2.2), no gene assigned.

Urea cycle/amino group metabolism
- L-Arginine + H2O -> Ornithine + Urea in the cytosol. Arginase (EC 3.5.3.1), encoded by k141_21_180.

Nicotinate and nicotinamide metabolism
- L-Aspartate + NAD+ -> 2 H+ + Iminoaspartate + NADH in the cytosol. L-aspartate oxidase (EC 1.4.1.21), encoded by k141_35_238.
- L-Aspartate + NADP+ -> 2 H+ + Iminoaspartate + NADPH in the cytosol. L-aspartate oxidase (EC 1.4.1.21), encoded by k141_35_238.

Cell Envelope Biosynthesis, Cellulose Metabolism
- Cellobiose + H2O -> 2 D-Glucose in the periplasm. Beta glucosidase  periplasmic, encoded by k141_35_359.

ROS Detoxification
- 2 Hydrogen peroxide -> 2 H2O + O2 in the cytosol. Catalase (EC 1.11.1.21, 1.11.1.6), encoded by k141_36_178 or k141_58_23.
- 2 H+ + 2 Superoxide anion -> Hydrogen peroxide + O2 in the cytosol. Superoxide dismutase (EC 1.15.1.1), encoded by k141_35_177.

Other Amino Acid Metabolism
- Choline + NAD+ -> Betaine aldehyde + H+ + NADH in the cytosol. Choline dehydrogenase (EC 1.1.1.1), encoded by k141_21_86 or k141_23_27.

Other function
- Choline + FAD -> Betaine aldehyde + FADH2 in the cytosol. Choline dehydrogenase  FAD dependent (EC 1.1.99.1), encoded by k141_23_27.

Membrane bioenergetics
- 2 H+ [cytosol] + Menaquinol 7 [cytosol] + 0.5 O2 [cytosol] -> H2O [cytosol] + 2 H+ [extracellular space] + Menaquinone 7 [cytosol]. Menaquinol oxidase  71 protons, encoded by k141_21_144 or (k141_21_144 and k141_21_145).

Energy Metabolism
- FADH2 + Menaquinone 8 -> FAD + Menaquinol 8 in the cytosol. Menaquinone:FAD oxidoreductase, encoded by k141_39_155 or (k141_39_155 and k141_39_156).
- Hydrogen [cytosol] + 2 H+ [cytosol] + Menaquinone 8 [cytosol] -> 2 H+ [extracellular space] + Menaquinol 8 [cytosol]. Hydrogenase (menaquinone8: 2 protons), encoded by k141_5_55.

Cholesterol metabolism
- Farnesyl diphosphate + Isopentenyl diphosphate -> Geranylgeranyl diphosphate + Diphosphate in the cytosol. Farnesyltranstransferase (EC 2.5.1.29), encoded by k141_19_15 or k141_35_497 or k141_36_60.

Glucan Metabolism
- Beta-1,3/1,4-glucan (Barley, n=4, Glc beta1->3,4 Glc) + 3 H2O -> 4 D-Glucose in the cytosol. Glucan hydrolysis by beta-1,4- and beta-1,3 glucosidase, encoded by k141_35_359 or k141_46_69.
- Beta-1,3/1,4-glucan (Barley, n=6, Glc beta1->3,4 Glc) + 5 H2O -> 6 D-Glucose in the cytosol. Glucan hydrolysis by beta-1,4- and beta-1,3 glucosidase, encoded by k141_35_359 or k141_46_69.

Putative Transporters
- 4-Aminobutanoate [cytosol] + L-Glutamate [extracellular space] <-> 4-Aminobutanoate [extracellular space] + L-Glutamate [cytosol]. 4-aminobutyrate/glutamate antiport, encoded by k141_35_126.

Glyoxylate Metabolism
- Glyoxylate + H+ + NADH -> Glycolate + NAD+ in the cytosol. Glycolate dehydrogenase (NAD) (EC 1.1.1.26, 1.1.1.29, 1.1.1.79), encoded by k141_39_55.

Photorespiration/Glyoxylate Degredation
- Glyoxylate + H+ + NADH + Ammonium -> Glycine + H2O + NAD+ in the cytosol. Gylcine dehydrogenase (deamidating), encoded by k141_57_228.

Glutathione metabolism
- 2 Reduced glutathione + Hydrogen peroxide -> Oxidized glutathione + 2 H2O in the cytosol. Glutathione peridoxase (EC 1.11.1.9), encoded by k141_35_493 or k141_57_152.

Teichoic acid biosynthesis
- All trans Hexaprenyl diphosphate + Isopentenyl diphosphate -> All-trans-Heptaprenyl diphosphate + Diphosphate in the cytosol. Trans-hexaprenyltranstransferase (EC 2.5.1.-), encoded by k141_36_60.

Sulfite metabolism
- Mercaptopyruvate + Sulfite -> Pyruvate + Thiosulfate in the cytosol. 3-Mercaptopyruvate:Cyanide Sulfurtransferase, no gene assigned.

Citrate cycle (TCA cycle)
- Isocitrate + NAD+ <-> 2-Oxoglutarate + CO2 + NADH in the cytosol. Isocitrate dehydrogenase (NAD) (EC 1.1.1.286, 1.1.1.41), encoded by k141_26_29.

Fatty acid elongation
- Acetyl-CoA + 20 H+ + 7 Malonyl CoA + 14 NADPH -> 7 CO2 + 8 CoA + 6 H2O + Hexadecanoate (n-C16:0) + 14 NADP+ in the cytosol. B-ketoacyl synthetase (palmitate, n-C16:0) (EC 2.3.1.41, 2.3.1.85), encoded by (k141_35_115 and k141_3_22) or (k141_13_165 and k141_28_57 and k141_3_22) or (k141_13_165 and k141_28_57 and k141_35_115 and k141_36_165 and k141_3_22).

Laminarine Metabolism
- H2O + Laminaribiose -> 2 D-Glucose in the cytosol. Laminaribiase, encoded by k141_35_359 or k141_46_69.

Lysine metabolism
- L-Lysine <-> D-Lysine in the cytosol. Lysine racemase (EC 5.1.1.5, 5.1.1.9), encoded by k141_46_41.

Mannan Metabolism
- H2O + Mannotriose (beta-1,4) -> D-Mannose + Mannobiose (beta-1,4) in the cytosol. Mannase, encoded by k141_53_17.
- H2O + Mannobiose (beta-1,4) -> 2 D-Mannose in the cytosol. Mannase, encoded by k141_53_17.

Cofactor and Prosthetic Group Biosynthesis, Terpenoid backbone biosynthesis
- 2-C-methyl-D-erythritol 4-phosphate + CTP + H+ -> 4-(cytidine 5'-diphospho)-2-C-methyl-D-erythritol + Diphosphate in the cytosol. 2-C-methyl-D-erythritol 4-phosphate cytidylyltransferase, encoded by k141_13_102.

Inositol phosphate metabolism
- D-Glucose 6-phosphate -> 1D-myo-Inositol 1-phosphate in the cytosol. Myo Inositol 1 phosphate synthase (EC 5.5.1.4), no gene assigned.

Cofactor biosynthesis: Folate biosynthesis
- 2 H+ + 5,10-Methylenetetrahydrofolate + NADPH -> 5-Methyltetrahydrofolate + NADP+ in the cytosol. 5, 10 methylenetetrahydrofolate reductase NADPH (EC 1.5.1.20), encoded by k141_38_48 or k141_38_49.

Other
- H+ + Ammonia <-> Ammonium in the cytosol. Ammomnium proton dissociation, spontaneous (no gene).

NO3 transport
- Nitrate [extracellular space] <-> Nitrate [cytosol]. Nitrate transport, extracellular, no gene assigned.

Biomass and maintenance functions
- ATP + H2O -> ADP + H+ + Phosphate in the cytosol. Nucleoside-triphosphatase (ATP) (EC 3.6.1.15, 3.6.1.3, 3.6.1.5, 3.6.1.8, 3.6.3.1, 3.6.3.10, 3.6.3.11, 3.6.3.12, 3.6.3.14, 3.6.3.15, 3.6.3.16, 3.6.3.17, 3.6.3.18, 3.6.3.19, 3.6.3.2, 3.6.3.20, 3.6.3.21, 3.6.3.22, 3.6.3.23, 3.6.3.24, 3.6.3.25, 3.6.3.26, 3.6.3.27, 3.6.3.28, 3.6.3.29, 3.6.3.3, 3.6.3.30, 3.6.3.31, 3.6.3.32, 3.6.3.33, 3.6.3.34, 3.6.3.35, 3.6.3.36, 3.6.3.37, 3.6.3.38, 3.6.3.39, 3.6.3.4, 3.6.3.40, 3.6.3.41, 3.6.3.42, 3.6.3.43, 3.6.3.44, 3.6.3.46, 3.6.3.47, 3.6.3.48, 3.6.3.49, 3.6.3.5, 3.6.3.50, 3.6.3.51, 3.6.3.52, 3.6.3.53, 3.6.3.54, 3.6.3.6, 3.6.3.7, 3.6.3.8, 3.6.3.9, 3.6.4.1, 3.6.4.10, 3.6.4.11, 3.6.4.12, 3.6.4.13, 3.6.4.2, 3.6.4.3, 3.6.4.4, 3.6.4.5, 3.6.4.6, 3.6.4.7, 3.6.4.8, 3.6.4.9), encoded by k141_35_482 or k141_39_209.
- ATP + H2O -> ADP + H+ + Phosphate in the cytosol. ATP maintenance requirement (EC 3.6.1.15, 3.6.1.3, 3.6.1.5), no gene assigned.

Nitrite metabolism
- Nitrate + Reduced thioredoxin -> H2O + Nitrite + Oxidized thioredoxin in the cytosol. NTRARz, encoded by k141_35_493.

Ubiquinone and other terpenoid-quinone biosynthesis
- All-trans-Heptaprenyl diphosphate + Isopentenyl diphosphate -> All-trans-Octaprenyl diphosphate + Diphosphate in the cytosol. R05611, no gene assigned.

Vitamin B6 metabolism
- 2-Oxoglutarate + Pyridoxamine 5'-phosphate -> D-Glutamate + Pyridoxal 5'-phosphate in the cytosol. P52O, no gene assigned.

Gluconeogenesis
- H+ + Lipoamide + Pyruvate -> S-Acetyldihydrolipoamide + CO2 in the cytosol. Pyruvate dehydrogenase (lipoamide) (EC 1.2.4.1), encoded by k141_57_171.
- S-Acetyldihydrolipoamide + CoA <-> Acetyl-CoA + Dihydrolipoamide in the cytosol. Pyruvate dehydrogenase (dihydrolipoamide) reversible (EC 2.3.1.12, 2.3.1.168), no gene assigned.

Aromatic Compounds Degradation, Phenylacetyl CoA Catabolom
- H2O + Phenethylamine + Pyrroloquinoline-quinone -> Ammonium + Phenylacetaldehyde + Reduced pyrroloquinoline-quinone in the periplasm. Phenethylamine pqq  oxidoreductase  deaminating, no gene assigned.

Vitamins and Cofactor Biosynthesis
- D-4'-Phosphopantothenate + CTP + L-Cysteine -> N-((R)-4-Phosphopantothenoyl)-L-cysteine + CDP + H+ + Phosphate in the cytosol. Phosphopantothenate-cysteine ligase (EC 6.3.2.5), encoded by k141_35_220.

CoA Biosynthesis
- D-4'-Phosphopantothenate + ATP + L-Cysteine -> N-((R)-4-Phosphopantothenoyl)-L-cysteine + AMP + H+ + Diphosphate in the cytosol. 4'-Phosphopantothenate:L-cysteine ligase (EC 6.3.2.5), encoded by k141_35_220.

Translation
- Alpha-D-Ribose 5-phosphate + Uracil -> H2O + Pseudouridine 5 phosphate in the cytosol. Pseudouridylate synthase, encoded by k141_40_16.

PEP-dependent transporter
- Phosphoenolpyruvate [cytosol] + D-Sorbitol [extracellular space] -> Pyruvate [cytosol] + D-Sorbitol 6-phosphate [cytosol]. D-sorbitol transport via PEP:Pyr PTS, encoded by k141_28_62.

Glycogen and sucrose metabolism
- D-Fructose 6-phosphate + UDPglucose -> H+ + Sucrose 6-phosphate + UDP in the cytosol. Sucrose phosphate synthase (EC 2.4.1.14), encoded by k141_35_465.

Thiamine metabolism
- ATP + Thiamin -> AMP + H+ + Thiamine diphosphate in the cytosol. Thiamine diphosphokinase (EC 2.7.6.2), no gene assigned.

Tryptophan metabolism
- 2-Oxoglutarate + L-Tryptophan <-> L-Glutamate + Indolepyruvate in the cytosol. Tryptophan transaminase (EC 2.6.1.27), encoded by k141_21_156 or k141_39_30.

Aminosugar metabolism
- H2O + UDP-N-acetyl-D-glucosamine <-> N-Acetyl-D-mannosamine + H+ + UDP in the cytosol. UDP-N-acetyl-D-glucosamine 2-epimerase (Hydrolysis) (EC 3.2.1.183, 5.1.3.14, 5.1.3.7), encoded by k141_36_98 or k141_40_51.
- UDP-N-acetyl-D-glucosamine <-> UDP-N-acetyl-D-galactosamine in the cytosol. UDP-N-acetylglucosamine 4-epimerase (EC 5.1.3.2, 5.1.3.7), encoded by k141_23_170 or k141_40_51.

Peptidoglycan Metabolism
- Undecaprenyl-diphospho-N-acetylmuramoyl-L-alanyl-gamma-D-glutamyl-L-lysyl-D-alanyl-D-alanine + UDP-N-acetyl-D-glucosamine -> H+ + Undecaprenyl-diphospho-N-acetylmuramoyl-(N-acetylglucosamine)-L-alanyl-gamma-D-glutamyl-L-lysyl-D-alanyl-D-alanine + UDP in the cytosol. UDP-N-acetylglucosamine-N-acetylmuramyl-(pentapeptide)pyrophosphoryl-undecaprenol N-acetylglucosamine transferase (EC 2.4.1.227), encoded by k141_36_41.